Purine and Pyrimidine Biosynthesis in an organism or community that the file does not name
Subsystem of target_model_Cluster16_t1pks_otherks_t2pks (kaist-sbml/gem), a genome-scale metabolic model of an organism or community that the file does not name. It holds 21 reactions and 24 genes.

reaction | equation | compartment | EC | gene rule | PMID
adenylosuccinate synthase | GTP + IMP + L-Aspartate → N6-(1,2-Dicarboxyethyl)-AMP + 2 H+ + GDP + Phosphate | cytoplasm | 6.3.4.4 | SAP1_RS23575 | -
adenylsuccinate lyase | N6-(1,2-Dicarboxyethyl)-AMP ⇌ AMP + Fumarate | cytoplasm | 4.3.2.2 | SAP1_RS36450 | -
adenylosuccinate lyase | (S)-2-[5-Amino-1-(5-phospho-D-ribosyl)imidazole-4-carboxamido]succinate ⇌ 5-Amino-1-(5-Phospho-D-ribosyl)imidazole-4-carboxamide + Fumarate | cytoplasm | 4.3.2.2 | SAP1_RS36450 | -
phosphoribosylaminoimidazolecarboxamide formyltransferase | 5-Amino-1-(5-Phospho-D-ribosyl)imidazole-4-carboxamide + 10-Formyltetrahydrofolate ⇌ 5-Formamido-1-(5-phospho-D-ribosyl)imidazole-4-carboxamide + 5,6,7,8-Tetrahydrofolate | cytoplasm | 2.1.2.3 | SAP1_RS17875 | -
IMP cyclohydrolase | H2O + IMP ⇌ 5-Formamido-1-(5-phospho-D-ribosyl)imidazole-4-carboxamide | cytoplasm | 2.1.2.3, 3.5.4.10 | SAP1_RS17875 | -
phosphoribosylglycinamide formyltransferase | 10-Formyltetrahydrofolate + N1-(5-Phospho-D-ribosyl)glycinamide ⇌ 5,6,7,8-Tetrahydrofolate + N2-Formyl-N1-(5-phospho-D-ribosyl)glycinamide + H+ | cytoplasm | 2.1.2.2 | SAP1_RS17880 | -
phosphoribosylformylglycinamidine synthase | H2O + L-Glutamine + ATP + N2-Formyl-N1-(5-phospho-D-ribosyl)glycinamide → L-Glutamate + 2-(Formamido)-N1-(5-phospho-D-ribosyl)acetamidine + ADP + Phosphate + H+ | cytoplasm | 6.3.5.3 | SAP1_RS21460 and SAP1_RS21455 and SAP1_RS21450 | -
phosphoribosylaminoimidazole synthase | 2-(Formamido)-N1-(5-phospho-D-ribosyl)acetamidine + ATP → ADP + Phosphate + 2 H+ + 5-amino-1-(5-phospho-D-ribosyl)imidazole | cytoplasm | 6.3.3.1 | SAP1_RS21430 | -
phosphoribosylaminoimidazole carboxylase | CO2 + 5-amino-1-(5-phospho-D-ribosyl)imidazole ⇌ 5-amino-1-(5-phospho-D-ribosyl)imidazole-4-carboxylate + H+ | cytoplasm | 4.1.1.21 | SAP1_RS25975 and SAP1_RS25970 | -
phosphoribosylaminoimidazolesuccinocarboxamide synthase | L-Aspartate + 5-amino-1-(5-phospho-D-ribosyl)imidazole-4-carboxylate + ATP → ADP + (S)-2-[5-Amino-1-(5-phospho-D-ribosyl)imidazole-4-carboxamido]succinate + Phosphate + H+ | cytoplasm | 6.3.2.6 | SAP1_RS21505 | -
aspartate carbamoyltransferase | Carbamoyl phosphate + L-Aspartate → N-Carbamoyl-L-aspartate + Phosphate + H+ | cytoplasm | 2.1.3.2 | SAP1_RS35370 | -
dihydroorotase | (S)-Dihydroorotate + H2O ⇌ H+ + N-Carbamoyl-L-aspartate | cytoplasm | 3.5.2.3 | SAP1_RS10545 or SAP1_RS35375 | -
CTP synthase (NH3) | UTP + ATP + Ammonium → ADP + Phosphate + 2 H+ + CTP | cytoplasm | 6.3.4.2 | SAP1_RS33530 | -
CTP synthase (glutamine) | H2O + UTP + L-Glutamine + ATP → L-Glutamate + ADP + Phosphate + 2 H+ + CTP | cytoplasm | 6.3.4.2 | SAP1_RS33530 | -
dihydroorotic acid (menaquinone-9) | (S)-Dihydroorotate + Menaquinone 9 → Menaquinol 9 + Orotate | cytoplasm | - | SAP1_RS35395 | -
orotate phosphoribosyltransferase | Orotidine 5'-phosphate + Diphosphate ⇌ 5-Phospho-alpha-D-ribose 1-diphosphate + Orotate | cytoplasm | 2.4.2.10 | SAP1_RS23440 | -
glutamine phosphoribosyldiphosphate amidotransferase | 5-Phospho-alpha-D-ribose 1-diphosphate + H2O + L-Glutamine → L-Glutamate + Diphosphate + 5-Phospho-beta-D-ribosylamine | cytoplasm | 2.4.2.14 | SAP1_RS21435 | -
phosphoribosylglycinamide synthase | 5-Phospho-beta-D-ribosylamine + Glycine + ATP ⇌ ADP + N1-(5-Phospho-D-ribosyl)glycinamide + Phosphate + H+ | cytoplasm | 6.3.4.13 | SAP1_RS21520 | -
IMP dehydrogenase | H2O + IMP + NAD+ → Xanthosine 5'-phosphate + H+ + NADH | cytoplasm | 1.1.1.205 | (SAP1_RS25870 and SAP1_RS35475 and SAP1_RS25875) or SAP1_RS25870 or SAP1_RS35475 | -
GMP synthase | H2O + L-Glutamine + Xanthosine 5'-phosphate + ATP → L-Glutamate + GMP + Diphosphate + AMP + 2 H+ | cytoplasm | 6.3.5.2 | SAP1_RS18045 | -
orotidine-5'-phosphate decarboxylase | Orotidine 5'-phosphate + H+ → CO2 + UMP | cytoplasm | 4.1.1.23 | SAP1_RS35400 | -